Folate biosynthesis in an organism or community that the file does not name
Subsystem of SRR9220386.asm1 (Gibbons-Lab/2021_microbiome_course_data), a genome-scale metabolic model of an organism or community that the file does not name. It holds 6 reactions and 1 gene.
The model file names no subsystems; reactions are grouped by the subsystem or pathway that their identifiers have in BiGG, VMH, KEGG or MetaCyc, so a group may be only a fragment of its pathway.

1. DACL
   4-aminobenzoate-glutamate + H2O + H+ ⇌ 4-Aminobenzoate + D-Glutamate  (cytosol)

2. Dihydropteroate synthase
   2 Amino 4 hydroxy 6 hydroxymethyl 7 8 dihydropteridine + 4-Aminobenzoate → Dihydropteroate + H2O  (cytosol)
   MetaNetX MNXR142732

3. Dihydrofolate:NAD+ oxidoreductase, EC 1.5.1.3
   Folate + H+ + NADH → 7,8-Dihydrofolate + NAD+  (cytosol)
   Genes: k141_20_61
   KEGG R02235; MetaNetX MNXR97399

4. Dihydroneopterin aldolase
   Dihydroneopterin → 2 Amino 4 hydroxy 6 hydroxymethyl 7 8 dihydropteridine + Glycolaldehyde  (cytosol)
   MetaNetX MNXR138235

5. 5,6,7,8-Tetrahydrofolate:NAD+ oxidoreductase, EC 1.5.1.3
   Folate + 2 H+ + 2 NADH → 2 NAD+ + 5,6,7,8-Tetrahydrofolate  (cytosol)
   Genes: k141_20_61
   KEGG R00937; MetaNetX MNXR104809

6. 5,6,7,8-Tetrahydrofolate:NADP+ oxidoreductase, EC 1.5.1.3
   Folate + 2 H+ + 2 NADPH → 2 NADP+ + 5,6,7,8-Tetrahydrofolate  (cytosol)
   Genes: k141_20_61
   KEGG R00940; MetaNetX MNXR104810